filtered-Reactions.tbl (DriesClose/Validation-PaRMMoSaHN): L-phenylalanine biosynthesis I
Organism: an organism or community that the file does not name
3 reactions and 2 genes.

1. L-Tryptophan:2-oxoglutarate aminotransferase, EC 2.6.1.1, 2.6.1.57, 2.6.1.27
   2-Oxoglutarate + L-Tryptophan <-> L-Glutamate + Indolepyruvate  (cytosol)
   Genes: BPNJPA_14310
   KEGG R00684; MetaNetX MNXR104947

2. L-Phenylalanine:2-oxoglutarate aminotransferase, EC 2.6.1.1, 2.6.1.57, 2.6.1.27
   2-Oxoglutarate + L-Phenylalanine <-> L-Glutamate + Phenylpyruvate  (cytosol)
   Genes: BPNJPA_09290 or BPNJPA_14310
   MetaNetX MNXR102631

3. 5-Hydroxy-L-tryptophan:2-oxoglutarate aminotransferase, EC 2.6.1.1, 2.6.1.57, 2.6.1.27
   2-Oxoglutarate + 5-Hydroxy-L-tryptophan <-> L-Glutamate + 5-Hydroxyindolepyruvate  (cytosol)
   Genes: BPNJPA_14310
   MetaNetX MNXR107675